A KEGG organism pathway
Organism: Streptococcus thermophilus LMG 18311 (Prokaryotes > Bacteria > Bacilli > Streptococcus)
Derived from the reference map by orthology, which does not show that the pathway is active here.

Reaction sequence 1:
1. Pyruvate + Thiamin diphosphate => 2-(alpha-Hydroxyethyl)thiamine diphosphate. Pyruvate + Thiamin diphosphate <=> 2-(alpha-Hydroxyethyl)thiamine diphosphate + CO2 (R00014, EC 1.2.4.1). Catalysed by pyruvate dehydrogenase E1 component subunit alpha: acoA (stu1051); pyruvate dehydrogenase E1 component subunit beta: acoB (stu1050).
2. 2-(alpha-Hydroxyethyl)thiamine diphosphate + Enzyme N6-(lipoyl)lysine <=> [Dihydrolipoyllysine-residue acetyltransferase] S-acetyldihydrolipoyllysine + Thiamin diphosphate (R03270, EC 1.2.4.1). Catalysed by pyruvate dehydrogenase E1 component subunit alpha: acoA; pyruvate dehydrogenase E1 component subunit beta: acoB.
3. [Dihydrolipoyllysine-residue acetyltransferase] S-acetyldihydrolipoyllysine => Acetyl-CoA + Enzyme N6-(dihydrolipoyl)lysine. Acetyl-CoA + Enzyme N6-(dihydrolipoyl)lysine <=> CoA + [Dihydrolipoyllysine-residue acetyltransferase] S-acetyldihydrolipoyllysine (R02569, EC 2.3.1.12). Catalysed by pyruvate dehydrogenase E2 component (dihydrolipoyllysine-residue acetyltransferase): acoC (stu1049).
Alternative to steps 1-3: Pyruvate => Acetyl-CoA. Pyruvate + CoA + NAD+ <=> Acetyl-CoA + CO2 + NADH + H+ (R00209, EC 1.2.1.104). Catalysed by pyruvate dehydrogenase E1 component subunit alpha: acoA; pyruvate dehydrogenase E1 component subunit beta: acoB; dihydrolipoyl dehydrogenase: acoL (stu1048); pyruvate dehydrogenase E2 component (dihydrolipoyllysine-residue acetyltransferase): acoC.
4. Enzyme N6-(dihydrolipoyl)lysine <=> Enzyme N6-(lipoyl)lysine. Enzyme N6-(dihydrolipoyl)lysine + NAD+ <=> Enzyme N6-(lipoyl)lysine + NADH + H+ (R07618, EC 1.8.1.4). Catalysed by dihydrolipoyl dehydrogenase: acoL.

Further reactions:
Dihydrolipoylprotein <=> Lipoylprotein. Dihydrolipoylprotein + NAD+ <=> Lipoylprotein + NADH + H+ (R03815, EC 1.8.1.4). Catalysed by dihydrolipoyl dehydrogenase: acoL.
(R)-Lipoate => Lipoyl-AMP. ATP + (R)-Lipoate <=> Diphosphate + Lipoyl-AMP (R07770, EC 6.3.1.20). Catalysed by lipoate---protein ligase: lplA (stu1009).
Octanoic acid => [Lipoyl-carrier protein E2]-N6-octanoyl-L-lysine. ATP + Octanoic acid + Lipoyl-carrier protein E2 <=> [Lipoyl-carrier protein E2]-N6-octanoyl-L-lysine + AMP + Diphosphate (R12429, EC 6.3.1.20). Catalysed by lipoate---protein ligase: lplA.
(R)-Lipoate => Lipoylprotein. ATP + (R)-Lipoate + Glycine cleavage system H <=> Lipoylprotein + AMP + Diphosphate (R12433, EC 6.3.1.20). Catalysed by lipoate---protein ligase: lplA.
Dihydrolipoate => Dihydrolipoyl-AMP. ATP + Dihydrolipoate <=> Dihydrolipoyl-AMP + Diphosphate (R12434). Catalysed by lipoate---protein ligase: lplA.
(R)-Lipoate => Enzyme N6-(lipoyl)lysine. ATP + (R)-Lipoate + Lipoyl-carrier protein E2 <=> Enzyme N6-(lipoyl)lysine + AMP + Diphosphate (R12449, EC 6.3.1.20). Catalysed by lipoate---protein ligase: lplA.

Compounds on the reference map, across all species:
CO2; Ammonia; Pyruvate; Acetyl-CoA; 2-Oxoglutarate; Glycine; Thiamin diphosphate; Succinyl-CoA; Tetrahydrofolate; 3-Methyl-2-oxobutanoic acid; 5,10-Methylenetetrahydrofolate; 4-Methyl-2-oxopentanoate; 2-Oxoadipate; Glutaryl-CoA; 2-Methylpropanoyl-CoA; (S)-3-Methyl-2-oxopentanoic acid; [Protein]-S8-aminomethyldihydrolipoyllysine; Octanoyl-CoA; Lipoylprotein; Dihydrolipoate; 3-Methylbutanoyl-CoA; Dihydrolipoylprotein; 2-(alpha-Hydroxyethyl)thiamine diphosphate; 3-Carboxy-1-hydroxypropyl-ThPP; Octanoyl-[acp]; [Dihydrolipoyllysine-residue succinyltransferase] S-glutaryldihydrolipoyllysine; Octanoic acid; Enzyme N6-(lipoyl)lysine; Enzyme N6-(dihydrolipoyl)lysine; 3-Methyl-1-hydroxybutyl-ThPP; [Dihydrolipoyllysine-residue (2-methylpropanoyl)transferase] S-(3-methylbutanoyl)dihydrolipoyllysine; 2-Methyl-1-hydroxypropyl-ThPP; [Dihydrolipoyllysine-residue (2-methylpropanoyl)transferase] S-(2-methylpropanoyl)dihydrolipoyllysine; 2-Methyl-1-hydroxybutyl-ThPP; [Dihydrolipoyllysine-residue (2-methylpropanoyl)transferase] S-(2-methylbutanoyl)dihydrolipoyllysine; (S)-2-Methylbutanoyl-CoA; Lipoyl-AMP; (R)-Lipoate; [Dihydrolipoyllysine-residue succinyltransferase] S-succinyldihydrolipoyllysine; [Dihydrolipoyllysine-residue acetyltransferase] S-acetyldihydrolipoyllysine; [Glycine cleavage system H]-N6-octanoyl-L-lysine; [Lipoyl-carrier protein E2]-N6-octanoyl-L-lysine; Dihydrolipoyl-AMP; 4-Carboxy-1-hydroxybutyryl-ThPP

Name of this pathway: Lipoic acid metabolism - Streptococcus thermophilus LMG 18311
KEGG pathway stl00785
Class: Metabolism > Metabolism of cofactors and vitamins

Modules complete in this genome:
Pyruvate oxidation, pyruvate => acetyl-CoA (M00307)

Related pathways:
Citrate cycle (TCA cycle); Fatty acid biosynthesis; Glycine, serine and threonine metabolism; Valine, leucine and isoleucine degradation; Pyruvate metabolism
